AGORA 1.03 Bifidobacterium thermophilum RBL67: Terpenoid backbone biosynthesis
Organism: Bifidobacterium thermophilum RBL67
10 reactions and 7 genes.

1. 1-deoxy-D-xylulose 5-phosphate synthase (DXPS), EC 2.2.1.7
   Glyceraldehyde 3-phosphate + H+ + pyruvate => CO2 + 1-deoxy-D-xylulose 5-phosphate  (cytosol)
   Genes: 1254439.12.peg.1204

2. 1-deoxy-D-xylulose reductoisomerase, reversible (DXPRIr)
   1-deoxy-D-xylulose 5-phosphate + H+ + NADPH <=> 2-C-methyl-D-erythritol 4-phosphate + NADP+  (cytosol)
   Genes: g.31452.CDS.759

3. 2-C-methyl-D-erythritol 4-phosphate cytidylyltransferase (MEPCT), EC 2.7.7.60
   2-C-methyl-D-erythritol 4-phosphate + CTP + H+ => 4-(cytidine 5-diphospho)-2-C-methyl-D-erythritol + Diphosphate  (cytosol)
   Genes: g.31452.CDS.1365

4. 4-(cytidine 5-diphospho)-2-C-methyl-D-erythritol kinase (CDPMEK), EC 2.7.1.148
   4-(cytidine 5-diphospho)-2-C-methyl-D-erythritol + ATP => 2-phospho-4-(cytidine 5-diphospho)-2-C-methyl-D-erythritol + ADP + H+  (cytosol)
   Genes: g.31452.CDS.1828

5. 2-C-methyl-D-erythritol 2,4-cyclodiphosphate synthase (MECDPS), EC 4.6.1.12
   2-phospho-4-(cytidine 5-diphospho)-2-C-methyl-D-erythritol => 2-C-methyl-D-erythritol 2,4-cyclodiphosphate + CMP  (cytosol)
   Genes: g.31452.CDS.915

6. 2C-methyl-D-erythritol 2,4 cyclodiphosphate dehydratase (MECDPDH2)
   2-C-methyl-D-erythritol 2,4-cyclodiphosphate + NADH => 1-hydroxy-2-methyl-2-(E)-butenyl 4-diphosphate + H2O + NAD+  (cytosol)
   Genes: g.31452.CDS.940

7. 1-hydroxy-2-methyl-2-(E)-butenyl 4-diphosphate reductase (dmpp) (DMPPS), EC 1.17.1.2
   1-hydroxy-2-methyl-2-(E)-butenyl 4-diphosphate + H+ + NADH => Dimethylallyl diphosphate + H2O + NAD+  (cytosol)
   Genes: g.31452.CDS.488

8. 4-hydroxy-3-methylbut-2-enyl diphosphate reductase (NADP), reversible (DMPPS2r)
   1-hydroxy-2-methyl-2-(E)-butenyl 4-diphosphate + H+ + NADPH <=> Dimethylallyl diphosphate + H2O + NADP+  (cytosol)
   Genes: g.31452.CDS.488

9. 1-hydroxy-2-methyl-2-(E)-butenyl 4-diphosphate reductase (ipdp) (IPDPS), EC 1.17.1.2
   1-hydroxy-2-methyl-2-(E)-butenyl 4-diphosphate + H+ + NADH => H2O + Isopentenyl diphosphate + NAD+  (cytosol)
   Genes: g.31452.CDS.488

10. isopentenyl-diphosphateNAD(P)+ oxidoreductase (IPDPS2)
   1-hydroxy-2-methyl-2-(E)-butenyl 4-diphosphate + H+ + NADPH => H2O + Isopentenyl diphosphate + NADP+  (cytosol)
   Genes: g.31452.CDS.488

Genes: g.31452.CDS.1828, g.31452.CDS.488, g.31452.CDS.759, 1254439.12.peg.1204, g.31452.CDS.940, g.31452.CDS.915, g.31452.CDS.1365